modelPP_BGL (edkerk/pcSecYeastSpecies): Reactions with no subsystem (part 5 of 122)
Organism: Komagataella phaffii GS115
18080 reactions and 849 genes.

- H2O + Inositol phosphorylceramide, ceramide-2 (24C), yeast-specific → H+ + 1D-myo-Inositol 1-phosphate + Phytoceramide(C18:C24) in the cytoplasm. inositol phosphorylceramide, ceramide-2 (24C) phospholipase C, encoded by PAS_chr4_0866.
- H2O + mannose-inositol phosphorylceramide, ceramide-2 (26C), yeast-specific → H+ + Phytoceramide(C18:C26) + mannose-1D-myo-Inositol 1-phosphate in the cytoplasm. Mannose-inositol phosphorylceramide, ceramide-2 (26C) phospholipase C, encoded by PAS_chr4_0866.
- H2O + Inositol phosphorylceramide, ceramide-2 (26C), yeast-specific → H+ + 1D-myo-Inositol 1-phosphate + Phytoceramide(C18:C26) in the cytoplasm. inositol phosphorylceramide, ceramide-2 (26C) phospholipase C, encoded by PAS_chr4_0866.
- H+ + Oxygen + NADPH + Sphinganine → H2O + NADP + Phytosphingosine in the cytoplasm. Phytosphingosine synthesis, encoded by PAS_chr3_0425.
- ATP + Sphinganine → H+ + ADP + Sphinganine 1-phosphate in the cytoplasm. sphingolipid long chain base kinase (sphinganine), encoded by PAS_chr3_0399.
- Sphinganine 1-phosphate → Ethanolamine phosphate + Hexadecanal in the cytoplasm. sphinganine phosphate lyase, encoded by PAS_chr4_0598.
- NADP + Hexadecanal → H+ + NADPH + Hexadecenal in the cytoplasm. hexadecanal:NADP+ delta2-oxidoreductase, encoded by PAS_chr2-1_0072.
- H+ + NADPH + Hexadecenal → NADP + Hexadecanal in the cytoplasm. hexadecanal:NADP+ delta2-oxidoreductase, encoded by PAS_chr2-1_0072.
- H2O + NAD+ + Hexadecanal → 2 H+ + NADH + Hexadecanoate in the cytoplasm. Palmitaldehyde:NAD+ oxidoreductase, encoded by PAS_chr1-4_0064.
- H+ + Oxygen + NADPH + Ceramide-1 (Sphinganine:n-C26:0) → H2O + NADP + Phytoceramide(C18:C26) in the cytoplasm. Ceramide-1 hydroxylase (26C), encoded by PAS_chr3_0425.
- H+ + Oxygen + NADPH + Ceramide-1 (Sphinganine:n-C26:0) → H2O + NADP + Ceramide-2' (Sphinganine:n-C26:0OH) in the cytoplasm. Ceramide-2' synthase (26C), encoded by PAS_chr3_0535.
- Ceramide-1 (Sphinganine:n-C26:0) + phosphatidyl-1D-myo-inositol, yeast-specific → 1,2-Diacylglycerol, yeast-specific + Inositol phosphorylceramide, ceramide-1 (26C), yeast-specific in the cytoplasm. Inositol phosphorylceramide synthase (ceramide-1, 26C), yeast-specific, encoded by PAS_chr2-2_0330.
- GDP-D-mannose + Inositol phosphorylceramide, ceramide-1 (26C), yeast-specific → H+ + GDP + mannose-inositol phosphorylceramide, ceramide-1 (26C), yeast-specific in the cytoplasm. mannose-inositol phosphorylceramide synthase (ceramide-1, 26C), yeast-specific, encoded by PAS_chr1-3_0218.
- phosphatidyl-1D-myo-inositol, yeast-specific + mannose-inositol phosphorylceramide, ceramide-1 (26C), yeast-specific → 1,2-Diacylglycerol, yeast-specific + mannose-(inositol-P)2-ceramide, ceramide-1 (26C), yeast-specific in the cytoplasm. mannose-(inositol-P)2-ceramide synthase (ceramide-1, 26C), yeast-specific, encoded by PAS_chr3_0735.
- H2O + mannose-(inositol-P)2-ceramide, ceramide-1 (26C), yeast-specific → H+ + Ceramide-1 (Sphinganine:n-C26:0) + Mannose-(inositol-P)2 in the cytoplasm. Mannose-(inositol-P)2-ceramide, ceramide-1 (26C) phospholipase C, encoded by PAS_chr4_0866.
- H2O + mannose-inositol phosphorylceramide, ceramide-1 (26C), yeast-specific → H+ + Ceramide-1 (Sphinganine:n-C26:0) + mannose-1D-myo-Inositol 1-phosphate in the cytoplasm. Mannose-inositol phosphorylceramide, ceramide-1 (26C) phospholipase C, encoded by PAS_chr4_0866.
- H2O + Inositol phosphorylceramide, ceramide-1 (26C), yeast-specific → H+ + 1D-myo-Inositol 1-phosphate + Ceramide-1 (Sphinganine:n-C26:0) in the cytoplasm. inositol phosphorylceramide, ceramide-1 (26C) phospholipase C, encoded by PAS_chr4_0866.
- H+ + Oxygen + NADPH + Ceramide-1 (Sphinganine:n-C24:0) → H2O + NADP + Phytoceramide(C18:C24) in the cytoplasm. Ceramide-1 hydroxylase (24C), encoded by PAS_chr3_0425.
- H+ + Oxygen + NADPH + Ceramide-1 (Sphinganine:n-C24:0) → H2O + NADP + Ceramide-2' (Sphinganine:n-C24:0OH) in the cytoplasm. Ceramide-2' synthase (24C), encoded by PAS_chr3_0535.
- Ceramide-1 (Sphinganine:n-C24:0) + phosphatidyl-1D-myo-inositol, yeast-specific → 1,2-Diacylglycerol, yeast-specific + Inositol phosphorylceramide, ceramide-1 (24C), yeast-specific in the cytoplasm. Inositol phosphorylceramide synthase (ceramide-1, 24C), yeast-specific, encoded by PAS_chr2-2_0330.
- GDP-D-mannose + Inositol phosphorylceramide, ceramide-1 (24C), yeast-specific → H+ + GDP + mannose-inositol phosphorylceramide, ceramide-1 (24C), yeast-specific in the cytoplasm. mannose-inositiol phophorylceramide synthase (ceramide-1, 24C), yeast-specific, encoded by PAS_chr1-3_0218.
- phosphatidyl-1D-myo-inositol, yeast-specific + mannose-inositol phosphorylceramide, ceramide-1 (24C), yeast-specific → 1,2-Diacylglycerol, yeast-specific + mannose-(inositol-P)2-ceramide, ceramide-1 (24C), yeast-specific in the cytoplasm. mannose-(inositol-P)2-ceramide synthase (ceramide-1, 24C), yeast-specific, encoded by PAS_chr3_0735.
- H2O + mannose-(inositol-P)2-ceramide, ceramide-1 (24C), yeast-specific → H+ + Ceramide-1 (Sphinganine:n-C24:0) + Mannose-(inositol-P)2 in the cytoplasm. Mannose-(inositol-P)2-ceramide, ceramide-1 (24C) phospholipase C, encoded by PAS_chr4_0866.
- H2O + mannose-inositol phosphorylceramide, ceramide-1 (24C), yeast-specific → H+ + Ceramide-1 (Sphinganine:n-C24:0) + mannose-1D-myo-Inositol 1-phosphate in the cytoplasm. Mannose-inositol phosphorylceramide, ceramide-1 (24C) phospholipase C, encoded by PAS_chr4_0866.
- H2O + Inositol phosphorylceramide, ceramide-1 (24C), yeast-specific → H+ + 1D-myo-Inositol 1-phosphate + Ceramide-1 (Sphinganine:n-C24:0) in the cytoplasm. inositol phosphorylceramide, ceramide-1 (24C) phospholipase C, encoded by PAS_chr4_0866.
- Malonyl-CoA + Docosanoyl-CoA → CO2 + CoA + 3-oxotetracosanoyl-CoA in the cytoplasm. Docosanoyl-CoA:malonyl-CoA C-acyltransferase, encoded by PAS_chr3_0236.
- Malonyl-CoA + Docosanoyl-CoA → CO2 + CoA + 3-oxotetracosanoyl-CoA in the cytoplasm. Docosanoyl-CoA:malonyl-CoA C-acyltransferase, encoded by PAS_chr3_1250.
- Malonyl-CoA + Eicosanoyl-CoA → CO2 + CoA + 3-oxodocosanoyl-CoA in the cytoplasm. Eicosanoyl-CoA:malonyl-CoA C-acyltransferase, encoded by PAS_chr3_0236.
- Malonyl-CoA + Eicosanoyl-CoA → CO2 + CoA + 3-oxodocosanoyl-CoA in the cytoplasm. Eicosanoyl-CoA:malonyl-CoA C-acyltransferase, encoded by PAS_chr3_1250.
- ATP + CoA + octadecanoate → Diphosphate + AMP + Stearoyl-CoA in the cytoplasm. fatty-acid--CoA ligase (octadecanoate), encoded by PAS_chr1-4_0080.
- 2 H+ + NADH + octadecanoate → H2O + NAD+ + Octadecanal in the cytoplasm. Octadecanal:NAD+ oxidoreductase, encoded by PAS_chr1-4_0064.
- H2O + NAD+ + Octadecanal → 2 H+ + NADH + octadecanoate in the cytoplasm. Octadecanal:NAD+ oxidoreductase, encoded by PAS_chr1-4_0064.
- H2O + Ceramide-1 (Sphinganine:n-C18:0) → octadecanoate + Sphinganine in the cytoplasm. Ceramidase (cer1_18), encoded by PAS_c034_0025.
- NADP + Ceramide-1 (Sphinganine:n-C18:0) → H+ + NADPH + Ceramide-1 (Sphinganine:n-C18:1) in the cytoplasm. Ceramide delta-4 desaturase (C18:0), encoded by PAS_chr3_0939.
- H2O + Ceramide-1 (Sphinganine:n-C18:1) → octadecanoate + sphingosine in the cytoplasm. Ceramidase (cer18d4), encoded by PAS_chr2-2_0252.
- ATP + sphingosine → H+ + ADP + sphingosine 1-phosphate in the cytoplasm. Sphingosine kinase, encoded by PAS_chr3_0399.
- sphingosine 1-phosphate → Ethanolamine phosphate + Hexadecenal in the cytoplasm. Sphingosine phosphate lyase, encoded by PAS_chr4_0598.
- H2O + Ceramide-1 (Sphinganine:n-C18:1) → octadecanoate + sphingosine in the cytoplasm. Ceramidase (cer18d4), encoded by PAS_c034_0025.
- NADP + Ceramide-1 (Sphinganine:n-C18:1) → H+ + NADPH + Ceramide-1 (Sphinganine:n-C18:2) in the cytoplasm. Ceramide delta-8 desaturase (C18:1), encoded by PAS_chr1-1_0013.
- H+ + Oxygen + NADPH + Ceramide-1 (Sphinganine:n-C18:0) → H2O + NADP + Ceramide-2' (Sphinganine:n-C18:0OH) in the cytoplasm. Ceramide-2' synthase (18C), encoded by PAS_chr3_0535.
- UDP-glucose + Ceramide-2' (Sphinganine:n-C18:0OH) → H+ + UDP + Glucosylceramide (18:0;2/18:0;1) in the cytoplasm. Glucoceramide synthase (C18OH:0), encoded by PAS_chr3_0357.
- 0.05929 Glucosylceramide (18:2;2/16:0;1) + 0.05758 Glucosylceramide (19:2;2/16:0;1) + 0.02209 Glucosylceramide (18:0;2/18:0;1) + 0.03422 Glucosylceramide (18:1;2/18:0;1) + 0.22541 Glucosylceramide (18:2;2/18:0;1) + 0.60141 Glucosylceramide (19:2;2/18:0;1) → Average glucosylceramide in the cytoplasm. Average glucoceramide, no gene assigned.
- NADP + Ceramide-2' (Sphinganine:n-C18:0OH) → H+ + NADPH + Ceramide-2' (Sphinganine:n-C18:1OH) in the cytoplasm. Ceramide delta-4 desaturase (C18OH), encoded by PAS_chr3_0939.
- UDP-glucose + Ceramide-2' (Sphinganine:n-C18:1OH) → H+ + UDP + Glucosylceramide (18:1;2/18:0;1) in the cytoplasm. Glucoceramide synthase (C18OH:1), encoded by PAS_chr3_0357.
- NADP + Ceramide-2' (Sphinganine:n-C18:1OH) → H+ + NADPH + Ceramide-2' (Sphinganine:n-C18:2OH) in the cytoplasm. Ceramide delta-8 desaturase (C18OH:1), encoded by PAS_chr1-1_0013.
- UDP-glucose + Ceramide-2' (Sphinganine:n-C18:2OH) → H+ + UDP + Glucosylceramide (18:2;2/18:0;1) in the cytoplasm. Glucoceramide synthase (C18OH:2), encoded by PAS_chr3_0357.
- Ceramide-1 (Sphinganine:n-C18:0) + phosphatidyl-1D-myo-inositol, yeast-specific → 1,2-Diacylglycerol, yeast-specific + Inositol phosphorylceramide, ceramide-1 (18C), yeast-specific in the cytoplasm. Inositol phosphorylceramide synthase (ceramide-1, 18C), yeast-specific, encoded by PAS_chr2-2_0330.
- H2O + Inositol phosphorylceramide, ceramide-1 (18C), yeast-specific → H+ + 1D-myo-Inositol 1-phosphate + Ceramide-1 (Sphinganine:n-C18:0) in the cytoplasm. inositol phosphorylceramide, ceramide-1 (18C) phospholipase C, encoded by PAS_chr4_0866.
- Malonyl-CoA + Palmitoyl-CoA → CO2 + CoA + 3-Oxooctadecanoyl-CoA in the cytoplasm. palmitoyl-CoA:malonyl-CoA C-acyltransferase, encoded by PAS_chr3_0602.
- H+ + NADPH + 3-Oxooctadecanoyl-CoA → NADP + 3-Hydroxyoctadecanoyl-CoA in the cytoplasm. 3-octadecanoyl-CoA reductase, encoded by PAS_chr4_0368.
- 3-Hydroxyoctadecanoyl-CoA → H2O + trans-Octadec-2-enoyl-CoA in the cytoplasm. 3-Hydroxyoctadecanoyl-CoA dehydrogenase, encoded by PAS_chr3_0222.
- H+ + NADPH + trans-Octadec-2-enoyl-CoA → NADP + Stearoyl-CoA in the cytoplasm. (2E)-octadecanoyl-CoA reductase, encoded by PAS_chr4_0780.
- NADP + Ceramide-1 (Sphinganine:n-C16:0) → H+ + NADPH + Ceramide-1 (Sphinganine:n-C16:1) in the cytoplasm. Ceramide delta-4 desaturase (C16:0), encoded by PAS_chr3_0939.
- H2O + Ceramide-1 (Sphinganine:n-C16:1) → Hexadecanoate + sphingosine in the cytoplasm. Ceramidase (cer16d4), encoded by PAS_chr2-2_0252.
- H2O + Ceramide-1 (Sphinganine:n-C16:1) → Hexadecanoate + sphingosine in the cytoplasm. Ceramidase (cer16d4), encoded by PAS_c034_0025.
- NADP + Ceramide-1 (Sphinganine:n-C16:1) → H+ + NADPH + Ceramide-1 (Sphinganine:n-C16:2) in the cytoplasm. Ceramide delta-8 desaturase (C16:1), encoded by PAS_chr1-1_0013.
- H+ + Oxygen + NADPH + Ceramide-1 (Sphinganine:n-C16:0) → H2O + NADP + Ceramide-2' (Sphinganine:n-C16:0OH) in the cytoplasm. Ceramide-2' synthase (16C), encoded by PAS_chr3_0535.
- NADP + Ceramide-2' (Sphinganine:n-C16:0OH) → H+ + NADPH + Ceramide-2' (Sphinganine:n-C16:1OH) in the cytoplasm. Ceramide delta-4 desaturase (C16OH), encoded by PAS_chr3_0939.
- UDP-glucose + Ceramide-2' (Sphinganine:n-C16:1OH) → H+ + UDP + Glucosylceramide (18:1;2/16:0;1) in the cytoplasm. Glucoceramide synthase (C16OH:1), encoded by PAS_chr3_0357.
- NADP + Ceramide-2' (Sphinganine:n-C16:1OH) → H+ + NADPH + Ceramide-2' (Sphinganine:n-C16:2OH) in the cytoplasm. Ceramide delta-8 desaturase (C16OH:1), encoded by PAS_chr1-1_0013.
- UDP-glucose + Ceramide-2' (Sphinganine:n-C16:2OH) → H+ + UDP + Glucosylceramide (18:2;2/16:0;1) in the cytoplasm. Glucoceramide synthase (C16OH:2), encoded by PAS_chr3_0357.
- UDP-N-acetyl-D-glucosamine + phosphatidyl-1D-myo-inositol, yeast-specific → H+ + UDP + N-Acetyl-D-glucosaminylphosphatidylinositol in the cytoplasm. phosphatidylinositol N-acetylglucosaminyltransferase, encoded by PAS_chr2-1_0303.
- H2O + N-Acetyl-D-glucosaminylphosphatidylinositol → Acetate + D-glucosaminylphosphatidylinositol in the cytoplasm. N-acetylglucosaminylphosphatidylinositol deacetylase, encoded by PAS_chr1-1_0044.
- H+ + UDP + N-Acetyl-D-glucosaminylphosphatidylinositol → UDP-N-acetyl-D-glucosamine + phosphatidyl-1D-myo-inositol, yeast-specific in the cytoplasm. phosphatidylinositol N-acetylglucosaminyltransferase, encoded by PAS_chr2-1_0303.
- UDP-N-acetyl-D-glucosamine + phosphatidyl-1D-myo-inositol, yeast-specific → H+ + UDP + N-Acetyl-D-glucosaminylphosphatidylinositol in the cytoplasm. phosphatidylinositol N-acetylglucosaminyltransferase, encoded by PAS_chr1-4_0470.
- H+ + UDP + N-Acetyl-D-glucosaminylphosphatidylinositol → UDP-N-acetyl-D-glucosamine + phosphatidyl-1D-myo-inositol, yeast-specific in the cytoplasm. phosphatidylinositol N-acetylglucosaminyltransferase, encoded by PAS_chr1-4_0470.
- H2O + phosphatidyl-1D-myo-inositol, yeast-specific → H+ + 1D-myo-Inositol 1-phosphate + 1,2-Diacylglycerol, yeast-specific in the cytoplasm. phosphatidylinositol phospholipase C, encoded by PAS_chr4_0907.
- ATP + phosphatidyl-1D-myo-inositol, yeast-specific → H+ + ADP + 1-Phosphatidyl-1D-myo-inositol 3-phosphate in the cytoplasm. 1-phosphatidylinositol 3-kinase, yeast-specific, encoded by PAS_chr2-1_0557.
- ATP + 1-Phosphatidyl-1D-myo-inositol 3-phosphate → H+ + ADP + phosphatidyl-1D-myo-inositol 3,4-bisphosphate, yeast-specific in the cytoplasm. phosphatidylinositol-3-phosphate 4-kinase, yeast-specific, no gene assigned.
- H2O + phosphatidyl-1D-myo-inositol 3,4-bisphosphate, yeast-specific → Phosphate + 1-Phosphatidyl-1D-myo-inositol 3-phosphate in the cytoplasm. 1-phosphatidylinositol-3,5-bisphosphate 5-phosphatase, yeast-specific, encoded by PAS_chr1-4_0617.
- ATP + 1-Phosphatidyl-1D-myo-inositol 3-phosphate → H+ + ADP + 1-Phosphatidyl-1D-myo-inositol 3,5-bisphosphate in the cytoplasm. phosphatidylinositol-3-phosphate 5-kinase, yeast-specfic, encoded by PAS_chr2-2_0402.
- H2O + 1-Phosphatidyl-1D-myo-inositol 3,5-bisphosphate → Phosphate + 1-Phosphatidyl-1D-myo-inositol 3-phosphate in the cytoplasm. 1-phosphatidylinositol-3,5-bisphosphate 5-phosphatase, yeast-specific, encoded by PAS_chr1-4_0617.
- H2O + 1-Phosphatidyl-1D-myo-inositol 3-phosphate → Phosphate + phosphatidyl-1D-myo-inositol, yeast-specific in the cytoplasm. inositol-1,3-bisphosphate 3-phosphatase, encoded by PAS_chr3_0354.
- ATP + phosphatidyl-1D-myo-inositol, yeast-specific → H+ + ADP + 1-Phosphatidyl-1D-myo-inositol 3-phosphate in the cytoplasm. 1-phosphatidylinositol 3-kinase, yeast-specific, encoded by PAS_chr4_0478.
- ATP + phosphatidyl-1D-myo-inositol, yeast-specific → H+ + ADP + 1-Phosphatidyl-1D-myo-inositol 4-phosphate in the cytoplasm. phosphatidylinositol 4-kinase, yeast-specific, encoded by PAS_chr1-4_0380.
- H2O + 1-Phosphatidyl-1D-myo-inositol 4-phosphate → Phosphate + phosphatidyl-1D-myo-inositol, yeast-specific in the cytoplasm. phosphatidylinositol-4-phosphate 4-phosphatase, encoded by PAS_chr1-4_0617.
- ATP + phosphatidyl-1D-myo-inositol, yeast-specific → H+ + ADP + 1-Phosphatidyl-1D-myo-inositol 4-phosphate in the cytoplasm. phosphatidylinositol 4-kinase, yeast-specific, encoded by PAS_chr1-3_0100.
- ATP + 1-Phosphatidyl-1D-myo-inositol 4-phosphate → H+ + ADP + 1-Phosphatidyl-D-myo-inositol 4,5-bisphosphate, yeast-specific in the cytoplasm. phosphatidylinositol-4-phosphate 5-kinase, yeast-specfic, encoded by PAS_chr1-1_0457.
- H2O + 1-Phosphatidyl-D-myo-inositol 4,5-bisphosphate, yeast-specific → H+ + 1,2-Diacylglycerol, yeast-specific + 1D-myo-Inositol 1,4,5-trisphosphate in the cytoplasm. 1-phosphatidylinositol-4,5-bisphosphate phosphodiesterase, yeast-specific, encoded by PAS_chr4_0700.
- ATP + 1D-myo-Inositol 1,4,5-trisphosphate → H+ + ADP + 1D-myo-Inositol 1,4,5,6-tetrakisphosphate in the cytoplasm. ATP:1D-myo-inositol-1,4,5-trisphosphate 6-phosphotransferase, encoded by PAS_chr1-4_0293.
- H2O + 1D-myo-Inositol 1,4,5,6-tetrakisphosphate → Phosphate + 1D-myo-Inositol 1,4,5-trisphosphate in the cytoplasm. 1D-myo-Inositol 1,4,5,6-tetrakisphosphate, encoded by PAS_chr1-4_0617.
- H2O + 1D-myo-Inositol 1,4,5-trisphosphate → Phosphate + 1D-myo-Inositol 1,4-bisphosphate in the cytoplasm. inositol-1,4,5-trisphosphate 5-phosphatase, encoded by PAS_chr2-1_0178.
- H2O + 1D-myo-Inositol 1,4,5-trisphosphate → Phosphate + 1D-myo-Inositol 1,4-bisphosphate in the cytoplasm. inositol-1,4,5-trisphosphate 5-phosphatase, encoded by PAS_chr2-1_0178.
- H2O + 1D-myo-Inositol 1,4,5-trisphosphate → Phosphate + 1D-myo-Inositol 1,4-bisphosphate in the cytoplasm. inositol-1,4,5-trisphosphate 5-phosphatase, encoded by PAS_chr2-1_0424.
- H2O + 1D-myo-Inositol 1,4,5-trisphosphate → Phosphate + 1D-myo-Inositol 1,4-bisphosphate in the cytoplasm. inositol-1,4,5-trisphosphate 5-phosphatase, encoded by PAS_chr3_0281.
- H2O + 1-Phosphatidyl-D-myo-inositol 4,5-bisphosphate, yeast-specific → Phosphate + 1-Phosphatidyl-1D-myo-inositol 4-phosphate in the cytoplasm. 1-phosphatidylinositol-4,5-bisphosphate 5-phosphatase, yeast-specific, encoded by PAS_chr1-3_0235.
- H2O + 1-Phosphatidyl-D-myo-inositol 4,5-bisphosphate, yeast-specific → Phosphate + 1-Phosphatidyl-1D-myo-inositol 4-phosphate in the cytoplasm. 1-phosphatidylinositol-4,5-bisphosphate 5-phosphatase, yeast-specific, encoded by PAS_chr2-1_0424.
- H2O + 1-Phosphatidyl-D-myo-inositol 4,5-bisphosphate, yeast-specific → Phosphate + 1-Phosphatidyl-1D-myo-inositol 4-phosphate in the cytoplasm. 1-phosphatidylinositol-4,5-bisphosphate 5-phosphatase, yeast-specific, encoded by PAS_chr2-1_0178.
- H2O + 1-Phosphatidyl-1D-myo-inositol 3,5-bisphosphate → Phosphate + 1-Phosphatidyl-1D-myo-inositol 3-phosphate in the cytoplasm. 1-phosphatidylinositol-3,5-bisphosphate 5-phosphatase, yeast-specific, encoded by PAS_chr2-1_0178.
- H2O + phosphatidyl-1D-myo-inositol 3,4-bisphosphate, yeast-specific → Phosphate + 1-Phosphatidyl-1D-myo-inositol 3-phosphate in the cytoplasm. 1-phosphatidylinositol-3,5-bisphosphate 5-phosphatase, yeast-specific, encoded by PAS_chr2-1_0178.
- UDP-N-acetyl-D-glucosamine + Dolichyl phosphate → UMP + N-Acetyl-D-glucosaminyldiphosphodolichol in the cytoplasm. ALG7, encoded by PAS_chr2-1_0727.
- UDP-N-acetyl-D-glucosamine + N-Acetyl-D-glucosaminyldiphosphodolichol → H+ + UDP + N,N'-Chitobiosyldiphosphodolichol in the cytoplasm. ALG13-ALG14, encoded by PAS_chr3_0944.
- GDP-D-mannose + N,N'-Chitobiosyldiphosphodolichol → H+ + GDP + beta-D-Mannosyldiacetylchitobiosyldiphosphodolichol in the cytoplasm. ALG1, encoded by PAS_chr2-1_0759.
- GDP-D-mannose + beta-D-Mannosyldiacetylchitobiosyldiphosphodolichol → H+ + GDP + alpha-D-mannosyl-beta-D-mannosyl-diacetylchitobiosyldiphosphodolichol in the cytoplasm. ALG2, encoded by PAS_c121_0002.
- GDP-D-mannose + alpha-D-mannosyl-beta-D-mannosyl-diacetylchitobiosyldiphosphodolichol → H+ + GDP + (alpha-D-mannosyl)2-beta-D-mannosyl-diacetylchitobiosyldiphosphodolichol in the cytoplasm. ALG2, encoded by PAS_c121_0002.
- GDP-D-mannose + (alpha-D-mannosyl)2-beta-D-mannosyl-diacetylchitobiosyldiphosphodolichol → H+ + GDP + (alpha-D-mannosyl)3-beta-D-mannosyl-diacetylchitodiphosphodolichol in the cytoplasm. ALG11, encoded by PAS_chr1-4_0417.
- GDP-D-mannose + (alpha-D-mannosyl)3-beta-D-mannosyl-diacetylchitodiphosphodolichol → H+ + GDP + (alpha-D-Mannosyl)4-beta-D-mannosyl-diacetylchitobiosyldiphosphodolichol in the cytoplasm. ALG11, encoded by PAS_chr1-4_0417.
- UDP-N-acetyl-D-glucosamine + N-Acetyl-D-glucosaminyldiphosphodolichol → H+ + UDP + N,N'-Chitobiosyldiphosphodolichol in the cytoplasm. ALG13-ALG14, encoded by PAS_chr1-4_0448.
- UDP-N-acetyl-D-glucosamine → H+ + UDP + Chitin (monomer) in the cytoplasm. chitin synthase, encoded by PAS_chr1-1_0393.
- 0.022 Trehalose + 0.205 Chitin (monomer) + 1.769 Glycogen + 3.065 1,3-beta-D-Glucan + 1.03 Mannan → Carbohydrates in the cytoplasm. Carbohydrate composition (mmol/g), no gene assigned.
- H2O + Chitin (monomer) → Acetate + Chitosan in the cytoplasm. chitin deacetylase, encoded by PAS_chr1-1_0103.
- H2O + Chitin (monomer) → N-Acetyl-D-glucosamine in the cytoplasm. chitinase, encoded by PAS_chr3_0107.
- UDP-N-acetyl-D-glucosamine → H+ + UDP + Chitin (monomer) in the cytoplasm. chitin synthase, encoded by PAS_chr2-2_0094.
- UDP-N-acetyl-D-glucosamine → H+ + UDP + Chitin (monomer) in the cytoplasm. chitin synthase, encoded by PAS_chr2-1_0065.
- Diphosphate + UDP-N-acetyl-D-glucosamine → H+ + UTP + N-Acetyl-D-glucosamine 1-phosphate in the cytoplasm. UDP-N-acetylglucosamine diphosphorylase, encoded by PAS_chr3_0676.
- N-Acetyl-D-glucosamine 1-phosphate → N-Acetyl-D-glucosamine 6-phosphate in the cytoplasm. phosphoacetylglucosamine mutase, encoded by PAS_chr1-1_0067.
- N-Acetyl-D-glucosamine 6-phosphate → N-Acetyl-D-glucosamine 1-phosphate in the cytoplasm. phosphoacetylglucosamine mutase, encoded by PAS_chr1-1_0067.
- H+ + UTP + N-Acetyl-D-glucosamine 1-phosphate → Diphosphate + UDP-N-acetyl-D-glucosamine in the cytoplasm. UDP-N-acetylglucosamine diphosphorylase, encoded by PAS_chr3_0676.
- H2O + UTP → H+ + Phosphate + UDP in the cytoplasm. nucleoside-triphosphatase (UTP), encoded by PAS_chr1-1_0063.
- UTP + (R)-Mevalonate → H+ + UDP + (R)-5-Phosphomevalonate in the cytoplasm. mevalonate kinase (utp), encoded by PAS_chr1-3_0187.
- H+ + UTP + 1-Phospho-alpha-D-galacturonate → Diphosphate + UDP-D-galacturonate in the cytoplasm. UTP:1-Phospho-alpha-D-galacturonate uridylyltransferase, encoded by PAS_chr2-1_0512.
- Diphosphate + UDP-D-galacturonate → H+ + UTP + 1-Phospho-alpha-D-galacturonate in the cytoplasm. UTP:1-Phospho-alpha-D-galacturonate uridylyltransferase, encoded by PAS_chr2-1_0512.
- Ammonium + ATP + UTP → 2 H+ + Phosphate + ADP + CTP in the cytoplasm. CTP synthase (NH3), encoded by PAS_chr4_0994.
- H+ + UTP + alpha-D-Glucose 1-phosphate → Diphosphate + UDP-glucose in the cytoplasm. UTP-glucose-1-phosphate uridylyltransferase, encoded by PAS_chr1-3_0122.
- UDP-glucose + Ceramide-2' (Sphinganine:n-C16OH:2:9-CH3) → H+ + UDP + Glucosylceramide (19:2;2/16:0;1) in the cytoplasm. Glucoceramide synthase (C16OH:2:9m), encoded by PAS_chr3_0357.
- UDP-glucose + Ceramide-2' (Sphinganine:n-C18OH:2:9-CH3) → H+ + UDP + Glucosylceramide (19:2;2/18:0;1) in the cytoplasm. Glucoceramide synthase (C18OH:2:9m), encoded by PAS_chr3_0357.
- UDP-glucose → UDPgalactose in the cytoplasm. UDPglucose 4-epimerase, encoded by AT250_GQ_6805214.
- UDPgalactose → UDP-glucose in the cytoplasm. UDPglucose 4-epimerase, encoded by AT250_GQ_6805214.
- UDP-glucose → H+ + UDP + 1,6-beta-D-Glucan in the cytoplasm. 1,6-beta-glucan synthase, encoded by PAS_chr4_0508.
- UDP-glucose → H+ + UDP + 1,6-beta-D-Glucan in the cytoplasm. 1,6-beta-glucan synthase, encoded by PAS_chr3_0929.
- UDP-glucose → H+ + UDP + 1,3-beta-D-Glucan in the cytoplasm. 1,3-beta-glucan synthase, encoded by PAS_chr3_0306.
- H2O + 1,3-beta-D-Glucan → D-Glucose in the cytoplasm. Endo-1,3-beta-glucan glucohydrase, encoded by PAS_chr1-4_0082.
- D-Glucose ⇌ beta-D-Glucose in the cytoplasm. D-Glucose 1-epimerase, no gene assigned.
- beta-D-Glucose + NADP → H+ + NADPH + D-Glucono-1,5-lactone in the cytoplasm. beta-D-Glucose:NADP+ 1-oxoreductase, no gene assigned.
- H+ + D-Glucose + NADPH → NADP + D-Sorbitol in the cytoplasm. D-sorbitol reductase, encoded by PAS_chr3_0744.
- NAD+ + D-Sorbitol → H+ + NADH + D-Fructose in the cytoplasm. D-sorbitol dehydrogenase (D-fructose producing), encoded by PAS_chr1-1_0490.
- ATP + D-Fructose → H+ + ADP + D-Fructose 6-phosphate in the cytoplasm. hexokinase (D-fructose:ATP), encoded by PAS_chr3_1192.
- D-Fructose 6-phosphate → beta-D-glucose 6-phosphate in the cytoplasm. Glucose-6-phosphate isomerase, encoded by PAS_chr3_0456.
- beta-D-glucose 6-phosphate → alpha-D-Glucose 6-phosphate in the cytoplasm. Glucose-6-phosphate isomerase, encoded by PAS_chr3_0456.
- alpha-D-Glucose 6-phosphate → beta-D-glucose 6-phosphate in the cytoplasm. Glucose-6-phosphate isomerase, encoded by PAS_chr3_0456.
- beta-D-glucose 6-phosphate → alpha-D-Glucose 6-phosphate in the cytoplasm. Glucose-6-phosphate isomerase, encoded by PAS_chr1-4_0042.
- alpha-D-Glucose 6-phosphate → beta-D-glucose 6-phosphate in the cytoplasm. Glucose-6-phosphate isomerase, encoded by PAS_chr1-4_0042.
- beta-D-glucose 6-phosphate → D-Fructose 6-phosphate in the cytoplasm. Glucose-6-phosphate isomerase, encoded by PAS_chr3_0456.
- H+ + NADH + D-Fructose 6-phosphate → NAD+ + D-Sorbitol 6-phosphate in the cytoplasm. sorbitol-6-phosphate dehydrogenase, encoded by PAS_chr1-1_0490.
- NAD+ + D-Sorbitol 6-phosphate → H+ + NADH + D-Fructose 6-phosphate in the cytoplasm. sorbitol-6-phosphate dehydrogenase, encoded by PAS_chr1-1_0490.
- L-Glutamine + D-Fructose 6-phosphate → L-Glutamate + D-Glucosamine 6-phosphate in the cytoplasm. glutamine-fructose-6-phosphate transaminase, encoded by PAS_chr2-1_0626.
- H2O + D-Glucosamine 6-phosphate → Ammonium + D-Fructose 6-phosphate in the cytoplasm. glucosamine-6-phosphate deaminase, encoded by PAS_chr2-1_0626.
- D-Fructose 6-phosphate → D-Mannose 6-phosphate in the cytoplasm. mannose-6-phosphate isomerase, encoded by PAS_chr3_1115.
- H+ + NADPH + D-Mannose 6-phosphate → NADP + D-Mannitol 1-phosphate in the cytoplasm. mannose 6-phosphate reductase, no gene assigned.
- H2O + D-Mannitol 1-phosphate → Phosphate + D-Mannitol in the cytoplasm. mannose-1-phosphate phosphatase, no gene assigned.
- NAD+ + D-Mannitol → H+ + NADH + D-Mannose in the cytoplasm. mannitol dehydrogenase, no gene assigned.
- ATP + D-Mannose → H+ + ADP + D-Mannose 6-phosphate in the cytoplasm. hexokinase (D-mannose:ATP), encoded by PAS_chr3_1192.
- D-Mannose 6-phosphate → D-Fructose 6-phosphate in the cytoplasm. mannose-6-phosphate isomerase, encoded by PAS_chr3_1115.
- ATP + D-Fructose 6-phosphate → H+ + ADP + D-Fructose 1,6-bisphosphate in the cytoplasm. phosphofructokinase, encoded by PAS_chr1-4_0047 and PAS_chr2-1_0402.
- H2O + D-Fructose 1,6-bisphosphate → Phosphate + D-Fructose 6-phosphate in the cytoplasm. fructose-bisphosphatase, encoded by PAS_chr3_0868.
- ATP + D-Fructose 6-phosphate → H+ + ADP + beta-D-Fructose 2,6-bisphosphate in the cytoplasm. 6-phosphofructo-2-kinase, encoded by PAS_chr2-1_0870.
- H2O + beta-D-Fructose 2,6-bisphosphate → Phosphate + D-Fructose 6-phosphate in the cytoplasm. Fructose-2,6-bisphosphate 2-phosphatase, encoded by PAS_chr2-1_0110.
- ATP + D-Fructose 6-phosphate → H+ + ADP + beta-D-Fructose 2,6-bisphosphate in the cytoplasm. 6-phosphofructo-2-kinase, encoded by PAS_chr2-2_0060.
- H2O + beta-D-Fructose 2,6-bisphosphate → Phosphate + D-Fructose 6-phosphate in the cytoplasm. Fructose-2,6-bisphosphate 2-phosphatase, encoded by PAS_chr2-1_0870.
- ATP + D-Fructose 6-phosphate → H+ + ADP + beta-D-Fructose 2,6-bisphosphate in the cytoplasm. 6-phosphofructo-2-kinase, encoded by PAS_chr4_0266.
- ATP + D-Fructose 6-phosphate → H+ + ADP + beta-D-Fructose 2,6-bisphosphate in the cytoplasm. 6-phosphofructo-2-kinase, encoded by PAS_FragB_0064.
- D-Fructose 6-phosphate → alpha-D-Glucose 6-phosphate in the cytoplasm. glucose-6-phosphate isomerase, encoded by PAS_chr3_0456.
- alpha-D-Glucose 6-phosphate → 1D-myo-Inositol 3-phosphate in the cytoplasm. 1D-myo-inositol-3-phosphate lyase (isomerizing), encoded by PAS_chr2-2_0113.
- H2O + 1D-myo-Inositol 3-phosphate → Phosphate + myo-Inositol in the cytoplasm. myo-inositol 3-phosphatase, encoded by PAS_chr4_0730.
- NADP + alpha-D-Glucose 6-phosphate → H+ + NADPH + 6-phospho-D-glucono-1,5-lactone in the cytoplasm. glucose 6-phosphate dehydrogenase, encoded by PAS_chr2-1_0308.
- H2O + 6-phospho-D-glucono-1,5-lactone → H+ + 6-Phospho-D-gluconate in the cytoplasm. 6-phosphogluconolactonase, encoded by PAS_chr1-1_0277.
- NADP + 6-Phospho-D-gluconate → CO2 + NADPH + D-Ribulose 5-phosphate in the cytoplasm. phosphogluconate dehydrogenase, encoded by PAS_chr3_0277.
- D-Ribulose 5-phosphate → H+ + Formate + 3,4-dihydroxy-2-butanone 4-phosphate in the cytoplasm. 3,4-Dihydroxy-2-butanone-4-phosphate synthase, encoded by PAS_chr3_0167.
- 4-(1-D-Ribitylamino)-5-aminouracil + 3,4-dihydroxy-2-butanone 4-phosphate → 2 H2O + Phosphate + 6,7-Dimethyl-8-(1-D-ribityl)lumazine in the cytoplasm. riboflavin synthase, encoded by PAS_chr4_0081.
- 2 6,7-Dimethyl-8-(1-D-ribityl)lumazine → 4-(1-D-Ribitylamino)-5-aminouracil + Riboflavin in the cytoplasm. riboflavin synthase, encoded by PAS_chr4_0081.
- 4-(1-D-Ribitylamino)-5-aminouracil + 3,4-dihydroxy-2-butanone 4-phosphate → 2 H2O + Phosphate + 6,7-Dimethyl-8-(1-D-ribityl)lumazine in the cytoplasm. riboflavin synthase, encoded by PAS_chr3_1037.
- Riboflavin + ATP → H+ + ADP + FMN in the cytoplasm. riboflavin kinase, encoded by PAS_chr4_0996.
- H+ + NADPH + FMN → NADP + Reduced FMN in the cytoplasm. NAD(P)H-flavin oxidoreductase, encoded by PAS_chr3_0377.
- H+ + NADPH + FMN → NADP + Reduced FMN in the cytoplasm. NAD(P)H-flavin oxidoreductase, encoded by PAS_chr1-4_0139.
- H+ + ATP + FMN → Diphosphate + FAD in the cytoplasm. FMN adenylyltransferase, encoded by PAS_chr1-3_0240.
- D-Ribulose 5-phosphate → D-Xylulose 5-phosphate in the cytoplasm. ribulose 5-phosphate 3-epimerase, encoded by AT250_GQ_6803479.
- D-Xylulose 5-phosphate → D-Ribulose 5-phosphate in the cytoplasm. ribulose 5-phosphate 3-epimerase, encoded by AT250_GQ_6803479.
- D-Ribulose 5-phosphate → D-Xylulose 5-phosphate in the cytoplasm. ribulose 5-phosphate 3-epimerase, encoded by AT250_GQ_6804502.
- D-Xylulose 5-phosphate → D-Ribulose 5-phosphate in the cytoplasm. ribulose 5-phosphate 3-epimerase, encoded by AT250_GQ_6804502.
- D-Ribulose 5-phosphate → alpha-D-Ribose 5-phosphate in the cytoplasm. ribose-5-phosphate isomerase, encoded by PAS_chr4_0212.
- ATP + alpha-D-Ribose 5-phosphate → H+ + AMP + 5-Phospho-alpha-D-ribose 1-diphosphate in the cytoplasm. phosphoribosylpyrophosphate synthetase, encoded by PAS_chr3_0062.
- 2 H+ + 5-Phospho-alpha-D-ribose 1-diphosphate + Quinolinate → Diphosphate + CO2 + Nicotinate D-ribonucleotide in the cytoplasm. nicotinate-nucleotide diphosphorylase (carboxylating), encoded by PAS_chr3_0915.
- H+ + AMP + 5-Phospho-alpha-D-ribose 1-diphosphate → ATP + alpha-D-Ribose 5-phosphate in the cytoplasm. phosphoribosylpyrophosphate synthetase, encoded by PAS_chr2-2_0174.
- ATP + alpha-D-Ribose 5-phosphate → H+ + AMP + 5-Phospho-alpha-D-ribose 1-diphosphate in the cytoplasm. phosphoribosylpyrophosphate synthetase, encoded by PAS_chr1-1_0436.
- H+ + AMP + 5-Phospho-alpha-D-ribose 1-diphosphate → ATP + alpha-D-Ribose 5-phosphate in the cytoplasm. phosphoribosylpyrophosphate synthetase, encoded by PAS_chr3_0062.
- ATP + alpha-D-Ribose 5-phosphate → H+ + AMP + 5-Phospho-alpha-D-ribose 1-diphosphate in the cytoplasm. phosphoribosylpyrophosphate synthetase, encoded by PAS_chr1-1_0006.
- H+ + AMP + 5-Phospho-alpha-D-ribose 1-diphosphate → ATP + alpha-D-Ribose 5-phosphate in the cytoplasm. phosphoribosylpyrophosphate synthetase, encoded by PAS_chr1-1_0436.
- alpha-D-Ribose 5-phosphate → D-Ribulose 5-phosphate in the cytoplasm. ribose-5-phosphate isomerase, encoded by PAS_chr4_0212.
- D-Ribulose 5-phosphate → alpha-D-Ribose 5-phosphate in the cytoplasm. ribose-5-phosphate isomerase, encoded by PAS_chr4_0213.
- alpha-D-Ribose 5-phosphate → D-Ribulose 5-phosphate in the cytoplasm. ribose-5-phosphate isomerase, encoded by PAS_chr4_0213.
- alpha-D-Ribose 5-phosphate + D-Xylulose 5-phosphate → Glyceraldehyde 3-phosphate + Sedoheptulose 7-phosphate in the cytoplasm. transketolase, encoded by PAS_chr1-4_0150.
- Glyceraldehyde 3-phosphate + Sedoheptulose 7-phosphate → alpha-D-Ribose 5-phosphate + D-Xylulose 5-phosphate in the cytoplasm. transketolase, encoded by PAS_chr3_0834.
- alpha-D-Ribose 5-phosphate + D-Xylulose 5-phosphate → Glyceraldehyde 3-phosphate + Sedoheptulose 7-phosphate in the cytoplasm. transketolase, encoded by PAS_chr3_0834.
- Glyceraldehyde 3-phosphate + Sedoheptulose 7-phosphate → alpha-D-Ribose 5-phosphate + D-Xylulose 5-phosphate in the cytoplasm. transketolase, encoded by PAS_chr3_0832.
- alpha-D-Ribose 5-phosphate + D-Xylulose 5-phosphate → Glyceraldehyde 3-phosphate + Sedoheptulose 7-phosphate in the cytoplasm. transketolase, encoded by PAS_chr3_0832.
- D-Fructose 6-phosphate + Glyceraldehyde 3-phosphate → D-Xylulose 5-phosphate + D-Erythrose 4-phosphate in the cytoplasm. transketolase, encoded by PAS_chr1-4_0150.
- D-Xylulose 5-phosphate + D-Erythrose 4-phosphate → D-Fructose 6-phosphate + Glyceraldehyde 3-phosphate in the cytoplasm. transketolase, encoded by PAS_chr1-4_0150.
- D-Fructose 6-phosphate + Glyceraldehyde 3-phosphate → D-Xylulose 5-phosphate + D-Erythrose 4-phosphate in the cytoplasm. transketolase, encoded by PAS_chr3_0834.
- D-Xylulose 5-phosphate + D-Erythrose 4-phosphate → D-Fructose 6-phosphate + Glyceraldehyde 3-phosphate in the cytoplasm. transketolase, encoded by PAS_chr3_0834.
- D-Fructose 6-phosphate + Glyceraldehyde 3-phosphate → D-Xylulose 5-phosphate + D-Erythrose 4-phosphate in the cytoplasm. transketolase, encoded by PAS_chr3_0832.
- D-Xylulose 5-phosphate + D-Erythrose 4-phosphate → D-Fructose 6-phosphate + Glyceraldehyde 3-phosphate in the cytoplasm. transketolase, encoded by PAS_chr3_0832.
- Glyceraldehyde 3-phosphate → Dihydroxyacetone phosphate in the cytoplasm. triose-phosphate isomerase, encoded by PAS_chr3_0951.
- Dihydroxyacetone phosphate + Average acyl-CoA → CoA + 1-Acyl-glycerone 3-phosphate, yeast-specific in the cytoplasm. glycerol 3-phosphate acyltransferase (glycerone phosphate), yeast-specific, encoded by PAS_chr1-3_0081.
- H+ + NADPH + 1-Acyl-glycerone 3-phosphate, yeast-specific → NADP + 1-Acyl-sn-glycerol 3-phosphate in the cytoplasm. acyldihydroxyacetonephosphate reductase, yeast-specific, encoded by PAS_chr2-2_0063.
- Dihydroxyacetone phosphate + Average acyl-CoA → CoA + 1-Acyl-glycerone 3-phosphate, yeast-specific in the cytoplasm. glycerol 3-phosphate acyltransferase (glycerone phosphate), yeast-specific, encoded by PAS_chr3_0073.
- Dihydroxyacetone phosphate → Glyceraldehyde 3-phosphate in the cytoplasm. triose-phosphate isomerase, encoded by PAS_chr3_0951.
- ATP + Sedoheptulose 7-phosphate → H+ + ADP + Sedoheptulose 1,7-bisphosphate in the cytoplasm. phosphofructokinase (s7p), encoded by PAS_chr1-4_0047 and PAS_chr2-1_0402.
- H+ + AMP + 5-Phospho-alpha-D-ribose 1-diphosphate → ATP + alpha-D-Ribose 5-phosphate in the cytoplasm. phosphoribosylpyrophosphate synthetase, encoded by PAS_chr1-1_0006.
- 5-Phospho-alpha-D-ribose 1-diphosphate + Uracil → Diphosphate + UMP in the cytoplasm. uracil phosphoribosyltransferase, encoded by PAS_chr1-1_0262.
- H2O + 6-phospho-D-glucono-1,5-lactone → H+ + 6-Phospho-D-gluconate in the cytoplasm. 6-phosphogluconolactonase, encoded by PAS_chr3_1126.
- alpha-D-Glucose 6-phosphate → D-Fructose 6-phosphate in the cytoplasm. glucose-6-phosphate isomerase, encoded by PAS_chr3_0456.
- alpha-D-Glucose 6-phosphate → alpha-D-Glucose 1-phosphate in the cytoplasm. phosphoglucomutase, encoded by PAS_chr1-4_0264.
- alpha-D-Glucose 1-phosphate → alpha-D-Glucose 6-phosphate in the cytoplasm. phosphoglucomutase, encoded by PAS_chr1-4_0264.
- alpha-D-Glucose 6-phosphate → alpha-D-Glucose 1-phosphate in the cytoplasm. phosphoglucomutase, encoded by PAS_chr2-1_0771.
- alpha-D-Glucose 1-phosphate → alpha-D-Glucose 6-phosphate in the cytoplasm. phosphoglucomutase, encoded by PAS_chr2-1_0771.
- UDP-glucose + alpha-D-Glucose 6-phosphate → H+ + UDP + alpha,alpha'-Trehalose 6-phosphate in the cytoplasm. alpha,alpha-trehalose-phosphate synthase (UDP-forming), encoded by PAS_c131_0017 and PAS_chr1-3_0054 and PAS_chr2-1_0739.
- H2O + alpha,alpha'-Trehalose 6-phosphate → Phosphate + Trehalose in the cytoplasm. trehalose-phosphatase, encoded by PAS_c131_0017 and PAS_chr1-3_0054 and PAS_chr2-1_0739.
- H2O + Trehalose → 2 D-Glucose in the cytoplasm. alpha,alpha-trehalase, encoded by PAS_chr4_0816.
- D-Glucose + ATP → H+ + ADP + beta-D-glucose 6-phosphate in the cytoplasm. Glucokinase, encoded by PAS_chr4_0624.
- D-Glucose + ATP → H+ + ADP + alpha-D-Glucose 6-phosphate in the cytoplasm. hexokinase (D-glucose:ATP), encoded by PAS_chr3_1192.
- D-Glucose + ATP → H+ + ADP + alpha-D-Glucose 6-phosphate in the cytoplasm. hexokinase (D-glucose:ATP), encoded by PAS_chr4_0624.
- D-Glucose + ATP → H+ + ADP + alpha-D-Glucose 6-phosphate in the cytoplasm. hexokinase (D-glucose:ATP), encoded by PAS_chr1-4_0447.
- D-Glucose + ATP → H+ + ADP + alpha-D-Glucose 6-phosphate in the cytoplasm. hexokinase (D-glucose:ATP), encoded by PAS_chr1-4_0561.
- D-Mannose 6-phosphate → D-Mannose 1-phosphate in the cytoplasm. phosphomannomutase, encoded by PAS_chr2-2_0053.
- H+ + GDP + D-Mannose 1-phosphate → Phosphate + GDP-D-mannose in the cytoplasm. mannose-1-phosphate guanylyltransferase (GDP), encoded by PAS_chr2-1_0093.
- Phosphate + GDP-D-mannose → H+ + GDP + D-Mannose 1-phosphate in the cytoplasm. mannose-1-phosphate guanylyltransferase (GDP), encoded by PAS_chr2-1_0093.
- H+ + GDP + D-Mannose 1-phosphate → Phosphate + GDP-D-mannose in the cytoplasm. mannose-1-phosphate guanylyltransferase (GDP), encoded by PAS_chr3_0870.
- Phosphate + GDP-D-mannose → H+ + GDP + D-Mannose 1-phosphate in the cytoplasm. mannose-1-phosphate guanylyltransferase (GDP), encoded by PAS_chr3_0870.
- H+ + GTP + D-Mannose 1-phosphate → Diphosphate + GDP-D-mannose in the cytoplasm. mannose-1-phosphate guanylyltransferase, encoded by PAS_chr2-1_0093.
- H+ + GTP + D-Mannose 1-phosphate → Diphosphate + GDP-D-mannose in the cytoplasm. mannose-1-phosphate guanylyltransferase, encoded by PAS_chr3_0870.
- D-Mannose 1-phosphate → D-Mannose 6-phosphate in the cytoplasm. phosphomannomutase, encoded by PAS_chr2-2_0053.
- ATP + D-Mannose → H+ + ADP + D-Mannose 6-phosphate in the cytoplasm. hexokinase (D-mannose:ATP), encoded by PAS_chr4_0624.
- ATP + D-Mannose → H+ + ADP + D-Mannose 6-phosphate in the cytoplasm. hexokinase (D-mannose:ATP), encoded by PAS_chr1-4_0447.